One subsystem of AGORA2 Klebsiella pneumoniae subsp pneumoniae KPNIH14, a genome-scale metabolic model of Klebsiella pneumoniae subsp pneumoniae KPNIH14, version 2.01: 4 reactions and 4 genes.
Reactions are grouped by the subsystem they have in other AGORA2 strains.

- H2O + NAD+ + Ammonium ⇌ 2 H+ + Hydroxylamine + NADH in the cytoplasm. NADH:hydroxylamine oxidoreductase, encoded by WP_002896412.1 or KPNIH14_RS08030.
- NADH + 2 Nitric oxide + 2 O2 → H+ + NAD+ + 2 Nitrate in the cytoplasm. nitric oxide dioxygenase (EC 1.14.12.17), encoded by KPNIH14_RS02725. MetaNetX MNXR3849.
- H+ + NADPH + Nitrate → H2O + NADP+ + Nitrite in the cytoplasm. nitrate reductase NADPH (EC 1.7.1.3), encoded by KPNIH14_RS13415. MetaNetX MNXR6576.
- NADPH + 2 Nitric oxide + 2 O2 → H+ + NADP+ + 2 Nitrate in the cytoplasm. nitric oxide dioxygenase (EC 1.14.12.17), encoded by KPNIH14_RS02725. MetaNetX MNXR3850.

Genes: WP_002896412.1, KPNIH14_RS08030, KPNIH14_RS02725, KPNIH14_RS13415

Subsystem: Nitrogen metabolism